Riboflavin metabolism in Listeria monocytogenes serotype 1/2a str. 99-6370
Subsystem of 1196179.3 (emmamglass/PATHGENN), a genome-scale metabolic model of Listeria monocytogenes serotype 1/2a str. 99-6370. It holds 5 reactions and 18 genes.
The model file names no subsystems; reactions are grouped by the subsystem or pathway that their identifiers have in BiGG, VMH, KEGG or MetaCyc, so a group may be only a fragment of its pathway.
Gene identifiers with a prefix, such as vhl:BME96_13595, appear to be sequence matches in KEGG and can belong to other species.

1. 5-amino-6-(5-phosphoribitylamino)uracil phosphatase, EC 3.1.3.-, 3.1.3.104
   5-Amino-6--5-phosphoribitylaminouracil + H2O => 4--1-D-Ribitylamino-5-aminouracil + Phosphate  (cytosol)
   Genes: vhl:BME96_13595 or erm:EYR00_04730 or scoh:BZ166_00935 or sarl:SAP2_04010 or bse:Bsel_1521 or nge:Natgr_0733 or bgy:BGLY_4233 or grc:GI584_04665 or lwi:UE46_13410 or bht:DIC78_04025 or bacq:DOE78_13135 or lmn:LM5578_2465 or sxl:SXYLSMQ121_1801 or bthv:CQJ30_07105

2. GTP 7,8-8,9-dihydrolase (diphosphate-forming), EC 3.5.4.25
   3 H2O + GTP => 2,5-Diamino-6-(5'-phosphoribosylamino)-4-pyrimidineone + PPi + Formate + 3 H+  (cytosol)
   Genes: arn:CGK93_10245

3. ATP:riboflavin 5'-phosphotransferase, EC 2.7.1.26
   Riboflavin + ATP <=> FMN + ADP  (cytosol)
   Genes: hmn:HM131_20330 or lmn:LM5578_1468 or sbr:SY1_23010

4. ATP:FMN adenylyltransferase, EC 2.7.7.2
   ATP + FMN => PPi + FAD  (cytosol)
   Genes: hmn:HM131_20330 or lmn:LM5578_1468 or sbr:SY1_23010

5. Fmn Hydrolase, EC 3.1.3.-, 3.1.3.102, 3.1.3.2
   H2O + FMN => Phosphate + H+ + Riboflavin  (cytosol)
   Genes: erm:EYR00_04730 or sarl:SAP2_04010 or nge:Natgr_0733

Genes: vhl:BME96_13595, erm:EYR00_04730, scoh:BZ166_00935, sarl:SAP2_04010, bse:Bsel_1521, nge:Natgr_0733, bgy:BGLY_4233, grc:GI584_04665, lwi:UE46_13410, bht:DIC78_04025, bacq:DOE78_13135, lmn:LM5578_2465, sxl:SXYLSMQ121_1801, bthv:CQJ30_07105, hmn:HM131_20330, lmn:LM5578_1468, sbr:SY1_23010, arn:CGK93_10245